SRR22360830_bin.16 (ParkinsonLab/Chicken_microbiome): glycogen biosynthesis I (from ADP-D-Glucose)
Organism: an organism or community that the file does not name
4 reactions and 2 genes.

reaction | equation | compartment | EC | gene rule | PMID
1,4-alpha-glucan branching enzyme (glycogen -> bglycogen) | branching glycogen -> Glycogen | cytosol | 2.4.1.18 | k141_10627_1559_3334 | -
1,4-alpha-glucan branching enzyme | Amylose <-> Glycogen | cytosol | 2.4.1.18 | k141_10627_1559_3334 | -
rxn90051_c0 | H2O + 4 ATP + 4 Glucose-1-phosphate -> 4 PPi + 4 ADP + glycogen(n-1) | cytosol | 2.4.1.21 | k141_10762_1624_191 | -
glycogen synthase (ADPGlc) | ADPglucose + glycogen(n-1) -> ADP + Glycogen | cytosol | 2.4.1.21 | k141_10762_1624_191 | -

Genes: k141_10627_1559_3334, k141_10762_1624_191